Glutamate metabolism in Staphylococcus aureus M1188
Subsystem of AGORA2 Staphylococcus aureus M1188, a genome-scale metabolic model of Staphylococcus aureus M1188, version 2.01. It holds 7 reactions and 8 genes.

1. 1-pyrroline-5-carboxylate dehydrogenase (P5CD), EC 1.5.1.12
   1-Pyrroline-5-carboxylate + 2 H2O + NAD+ -> L-glutamate + H+ + NADH  (cytosol)
   Genes: U71_RS14400

2. Glutamine Synthetase (GLNS), EC 6.3.1.2
   ATP + L-glutamate + Ammonium -> ADP + L-glutamine + H+ + phosphate  (cytosol)
   Genes: 1158473.3.767_18.peg

3. L-Glutamate:NADP+ oxidoreductase (transaminating) (GLUOX), EC 1.4.1.13
   2 L-glutamate + NADP+ <-> 2-Oxoglutarate + L-glutamine + H+ + NADPH  (cytosol)
   Genes: U71_RS17305 and U71_RS17300

4. D-alanine transaminase (ALATA_D), EC 2.6.1.21
   2-Oxoglutarate + D-alanine <-> D-Glutamate + Pyruvate  (cytosol)
   Genes: U71_RS10385

5. glutamate racemase (GLUR), EC 5.1.1.3
   D-Glutamate <-> L-glutamate  (cytosol)
   Genes: 1158473.3.601.peg

6. glutamate synthase (NADH2) (GLUSx), EC 1.4.1.13
   2-Oxoglutarate + L-glutamine + H+ + NADH -> 2 L-glutamate + NAD+  (cytosol)
   Genes: 1158473.3.2638_1.peg or 1158473.3.2639_2.peg

7. 1-pyrroline-5-carboxylate dehydrogenase (PUTA3), EC 1.5.1.12
   L-Glutamate 5-semialdehyde + H2O + NAD+ -> L-glutamate + 2 H+ + NADH  (cytosol)
   Genes: U71_RS14400